One subsystem of Lactobacillus salivarius strain CCuG2753OB (Tjmoutinho/Lactobacillus), a genome-scale metabolic model of Ligilactobacillus salivarius: 5 reactions and 4 genes.
The model file names no subsystems; reactions are grouped by the subsystem or pathway that their identifiers have in BiGG, VMH, KEGG or MetaCyc, so a group may be only a fragment of its pathway.

- NAD + Glycerate ⇌ NADH + H+ + Tartronate semialdehyde in the cytosol. (R)-Glycerate:NAD+ oxidoreductase (EC 1.1.1.60), encoded by 1624__SBML_DOTBSBML_DOT__peg_._19 or 1624__SBML_DOTBSBML_DOT__peg_._19.
- NADP + Glycerate ⇌ NADPH + H+ + Tartronate semialdehyde in the cytosol. (R)-Glycerate:NADP+ oxidoreductase (EC 1.1.1.60), encoded by 1624__SBML_DOTBSBML_DOT__peg_._19 or 1624__SBML_DOTBSBML_DOT__peg_._19.
- NAD + Glycine + Tetrahydrofolate ⇌ NADH + CO2 + NH3 + 5-10-Methylenetetrahydrofolate in the cytosol. glycine synthase (EC 1.4.4.2, 1.8.1.4, 2.1.2.10), encoded by 1624__SBML_DOTBSBML_DOT__peg_._1258.
- H2O + 2-Phosphoglycolate → Phosphate + Glycolate in the cytosol. 2-Phosphoglycolate phosphohydrolase (EC 3.1.3.18), encoded by 1624__SBML_DOTBSBML_DOT__peg_._286.
- H+ + Hydroxypyruvate ⇌ CO2 + Glycolaldehyde in the cytosol. hydroxypyruvate carboxy-lyase (glycolaldehyde-forming) (EC 4.1.1.40), encoded by 1624__SBML_DOTBSBML_DOT__peg_._831.

Subsystem: Glyoxylate and dicarboxylate metabolism